Path2Models BMID000000141641: Aminoacyl-tRNA biosynthesis
Organism: Acholeplasma laidlawii (strain PG-8A)
22 reactions and 42 genes.
The model assigns no subsystems; reactions are grouped by the KEGG pathway of their KEGG reaction, so a group may be only a fragment of its pathway. Arrows are two-way because the pipeline did not curate directions.

- (6S)-5,6,7,8-tetrahydrofolate + N-formylmethionyl-tRNA(fMet) <=> 10-formyltetrahydrofolate(2-) + Met-tRNA(Met) in the intracellular. 10-Formyltetrahydrofolate:L-methionyl-tRNA N-formyltransferase (EC 2.1.2.9), encoded by fmt.
- H(+) + diphosphate(3-) + AMP + Met-tRNA(Met) <=> ATP + L-methionine zwitterion + tRNA(Met) in the intracellular. L-Methionine:tRNAMet ligase (AMP-forming) (EC 6.1.1.10), encoded by metG or MetaCyc_GI40_132_MONOMER.
- ATP + L-glutamate + tRNA(Glu) <=> diphosphate(3-) + AMP + L-glutamyl-tRNA(Glu) in the intracellular. L-glutamate:tRNA(Glu) ligase (AMP-forming) (EC 6.1.1.17, 6.1.1.24), encoded by gltX or MetaCyc_GI40_139_MONOMER.
- H(+) + diphosphate(3-) + AMP + L-isoleucyl-tRNA(Ile) <=> L-isoleucine zwitterion + ATP + tRNA(Ile) in the intracellular. L-Isoleucine:tRNA(Ile) ligase (AMP-forming) (EC 6.1.1.5), encoded by ileS.
- H(+) + diphosphate(3-) + AMP + Asn-tRNA(Asn) <=> L-asparagine zwitterion + ATP + tRNA(Asn) in the intracellular. L-Asparagine:tRNA(Asn) ligase (AMP-forming) (EC 6.1.1.22), encoded by asnS or MetaCyc_GI40_1427_MONOMER.
- H(+) + diphosphate(3-) + AMP + L-histidyl-tRNA(His) <=> L-histidine zwitterion + ATP + tRNA(His) in the intracellular. L-Histidine:tRNA(His) ligase (AMP-forming) (EC 6.1.1.21), encoded by hisS or MetaCyc_GI40_824_MONOMER.
- H(+) + diphosphate(3-) + AMP + L-phenylalanyl-tRNA(Phe) <=> ATP + tRNA(Phe) + L-phenylalanine in the intracellular. L-Phenylalanine:tRNA(Ala) ligase (AMP-forming) (EC 6.1.1.20), encoded by pheS or pheT or MetaCyc_GI40_249_MONOMER or MetaCyc_GI40_250_MONOMER.
- 2 H(+) + diphosphate(3-) + AMP + Arg-tRNA(Arg) <=> ATP + L-argininium(1+) + tRNA(Arg) in the intracellular. L-Arginine:tRNA(Arg) ligase (AMP-forming) (EC 6.1.1.19), encoded by argS or MetaCyc_GI40_485_MONOMER.
- H(+) + diphosphate(3-) + AMP + Gln-tRNA(Gln) <=> ATP + L-glutamine zwitterion + tRNA(Gln) in the intracellular. L-Glutamine:tRNA(Gln) ligase (AMP-forming) (EC 6.1.1.18), encoded by ACL_RS06690 or MetaCyc_GI40_1352_MONOMER.
- H(+) + ATP + L-cysteine zwitterion + tRNA(Cys) <=> diphosphate(3-) + AMP + L-cysteinyl-tRNA(Cys) in the intracellular. L-Cysteine:tRNA(Cys) ligase (AMP-forming) (EC 6.1.1.16), encoded by cysS or MetaCyc_GI40_143_MONOMER.
- H(+) + diphosphate(3-) + AMP + glycyl-tRNA(Gly) <=> glycine + ATP + tRNA(Gly) in the intracellular. glycine:tRNA(Gly) ligase (AMP-forming) (EC 6.1.1.14), encoded by ACL_RS04680 or MetaCyc_GI40_946_MONOMER.
- ATP + L-aspartate(1-) + tRNA(Asp) <=> diphosphate(3-) + AMP + L-aspartyl-tRNA(Asn) in the intracellular. L-Aspartate:tRNA(Asp) ligase (AMP-forming) (EC 6.1.1.12, 6.1.1.23), encoded by aspS or MetaCyc_GI40_823_MONOMER.
- H(+) + diphosphate(3-) + AMP + L-seryl-tRNA(Ser) <=> ATP + L-serine + tRNA(Ser) in the intracellular. L-Serine:tRNA(Ser) ligase (AMP-forming) (EC 6.1.1.11), encoded by serS or MetaCyc_GI40_9_MONOMER.
- H(+) + ATP + L-serine + tRNA(Sec) <=> diphosphate(3-) + AMP + L-seryl-tRNA(Sec) in the intracellular. L-serine:tRNASec ligase (AMP-forming) (EC 6.1.1.11), encoded by serS or MetaCyc_GI40_9_MONOMER.
- H(+) + diphosphate(3-) + AMP + L-valyl-tRNA(Val) <=> L-valine zwitterion + ATP + tRNA(Val) in the intracellular. L-Valine:tRNAVal ligase (AMP-forming) (EC 6.1.1.9), encoded by ACL_RS02715 or MetaCyc_GI40_541_MONOMER.
- H(+) + diphosphate(3-) + AMP + Ala-tRNA(Ala) <=> ATP + L-alanine zwitterion + tRNA(Ala) in the intracellular. L-Alanine:tRNA(Ala) ligase (AMP-forming) (EC 6.1.1.7), encoded by alaS or MetaCyc_GI40_906_MONOMER.
- H(+) + ATP + L-lysinium(1+) + MNXM95609 <=> diphosphate(3-) + AMP + L-lysyl-tRNA(Lys) in the intracellular. L-Lysine:tRNALys ligase (AMP-forming) (EC 6.1.1.6), encoded by lysS or MetaCyc_GI40_1388_MONOMER.
- H(+) + diphosphate(3-) + AMP + Leu-tRNA(Leu) <=> L-leucine zwitterion + ATP + tRNA(Leu) in the intracellular. L-Leucine:tRNA(Leu) ligase (AMP-forming) (EC 6.1.1.4), encoded by leuS or MetaCyc_GI40_242_MONOMER.
- H(+) + diphosphate(3-) + AMP + L-threonyl-tRNA(Thr) <=> L-threonine zwitterion + ATP + tRNA(Thr) in the intracellular. L-Threonine:tRNA(Thr) ligase (AMP-forming) (EC 6.1.1.3), encoded by thrS or MetaCyc_GI40_354_MONOMER.
- H(+) + diphosphate(3-) + AMP + L-tryptophyl-tRNA(Trp) <=> ATP + tRNA(Trp) + L-tryptophan zwitterion in the intracellular. L-Tryptophan -tRNA(Trp) ligase (AMP-forming) (EC 6.1.1.2), encoded by trpS or MetaCyc_GI40_1182_MONOMER.
- H(+) + diphosphate(3-) + AMP + L-tyrosyl-tRNA(Tyr) <=> ATP + L-tyrosine zwitterion + tRNA(Tyr) in the intracellular. L-Tyrosine:tRNA(Tyr) ligase (AMP-forming) (EC 6.1.1.1), encoded by tyrS or MetaCyc_GI40_1185_MONOMER.
- H(+) + diphosphate(3-) + AMP + L-prolyl-tRNA(Pro) <=> L-proline + ATP + tRNA(Pro) in the intracellular. L-proline:tRNA(Pro) ligase (AMP-forming) (EC 6.1.1.15), encoded by proS or MetaCyc_GI40_296_MONOMER.

Genes: fmt, gltX, MetaCyc_GI40_139_MONOMER, ileS, asnS, MetaCyc_GI40_1427_MONOMER, hisS, MetaCyc_GI40_824_MONOMER, pheS, pheT, MetaCyc_GI40_249_MONOMER, MetaCyc_GI40_250_MONOMER, argS, MetaCyc_GI40_485_MONOMER, ACL_RS06690, MetaCyc_GI40_1352_MONOMER, cysS, MetaCyc_GI40_143_MONOMER, ACL_RS04680, MetaCyc_GI40_946_MONOMER, aspS, MetaCyc_GI40_823_MONOMER, serS, MetaCyc_GI40_9_MONOMER, metG, MetaCyc_GI40_132_MONOMER, ACL_RS02715, MetaCyc_GI40_541_MONOMER, alaS, MetaCyc_GI40_906_MONOMER, lysS, MetaCyc_GI40_1388_MONOMER, leuS, MetaCyc_GI40_242_MONOMER, thrS, MetaCyc_GI40_354_MONOMER, trpS, MetaCyc_GI40_1182_MONOMER, tyrS, MetaCyc_GI40_1185_MONOMER, proS, MetaCyc_GI40_296_MONOMER